Toluene degradation in Corynebacterium diphtheriae (strain BH8)
Subsystem of Path2Models BMID000000141587, a genome-scale metabolic model of Corynebacterium diphtheriae (strain BH8). It holds 1 reaction and 2 genes.
The model assigns no subsystems; reactions are grouped by the KEGG pathway of their KEGG reaction, so a group may be only a fragment of its pathway. Arrows are two-way because the pipeline did not curate directions.

- H2O + (E)-2-benzylidenesuccinyl-CoA(5-) <-> 2-carboxymethyl-3-hydroxyphenylpropionyl-CoA in the intracellular. R05599 (EC 4.2.1.-), encoded by MetaCyc_GHAI_790_MONOMER or MetaCyc_GHAI_865_MONOMER.